# De Novo Triacylglycerol Biosynthesis TG(20:0/22:1(13Z)/16:1(9Z)) (SMP0152797)

Organism: Bos taurus
Category: Metabolite Pathway / Metabolic
Propagated by homology from SMP0019161

## Description
A triglyceride (TG, triacylglycerol, TAG, or triacylglyceride) is an ester derived from glycerol and three fatty acids. Triglycerides are the main constituents of body fat in humans and other animals, as well as vegetable fat. They are also present in the blood to enable the bidirectional transference of adipose fat and blood glucose from the liver, and are a major component of human skin oils. (Wikipedia) De novo biosynthesis of triglycerides is also known as the phosphatidic acid pathway, and it is mainly associated with the liver and adipose tissue. All membrane-localized enzymes are coloured dark green in the image. First, dihydroxyacetone phosphate (or glycerone phosphate) from glycolysis is used by the cytosolic enzyme glycerol-3-phosphate dehydrogenase [NAD(+)] to synthesize sn-glycerol 3-phosphate. Second, the mitochondrial outer membrane enzyme glycerol-3-phosphate acyltransferase esterifies an acyl-group to the sn-1 position of sn-glycerol 3-phosphate to form 1-acyl-sn-glycerol 3-phosphate (lysophosphatidic acid or LPA). The next three steps are localized to the endoplasmic reticulum membrane. The enzyme 1-acyl-sn-glycerol-3-phosphate acyltransferase converts LPA into phosphatidic acid (1,2-diacyl-sn-glycerol 3-phosphate) by esterifying an acyl-group to the sn-2 position of the glycerol backbone. Next, magnesium-dependent phosphatidate phosphatase catalyzes the conversion of phosphatidic acid into diacylglycerol. Last, the enzyme diacylglycerol O-acyltransferase synthesizes triacylglycerol from diacylglycerol and a fatty acyl-CoA.

## Proteins
Glycerol-3-phosphate dehydrogenase [NAD(+)], cytoplasmic (GPD1, Q5EA88)

## Metabolites
Coenzyme A; DG(20:0/22:1(13Z)/0:0); Dihydroxyacetone phosphate; Eicosanoyl-CoA; Erucoyl-CoA; Glycerol 3-phosphate; Hydrogen Ion; LysoPA(20:0/0:0); NAD; NADH; PA(20:0/22:1(13Z)); Palmitoleyl-CoA; Phosphate; TG(20:0/22:1(13Z)/16:1(9Z)); Water

## Reactions among these elements
1. Dihydroxyacetone phosphate + NADH => Glycerol 3-phosphate + NAD; catalysed by Glycerol-3-phosphate dehydrogenase [NAD(+)], cytoplasmic (GPD1)
2. Eicosanoyl-CoA + Glycerol 3-phosphate => Coenzyme A + LysoPA(20:0/0:0); catalysed by Glycerol-3-phosphate acyltransferase (GNPAT)
3. LysoPA(20:0/0:0) + Erucoyl-CoA => Coenzyme A + PA(20:0/22:1(13Z)); catalysed by 1-Acyl-sn-glycerol-3-phosphate acyltransferase (AGPAT1)
4. PA(20:0/22:1(13Z)) + Water => DG(20:0/22:1(13Z)/0:0) + Phosphate; catalysed by Phosphatidate phosphatase
5. DG(20:0/22:1(13Z)/0:0) + Palmitoleyl-CoA => TG(20:0/22:1(13Z)/16:1(9Z)) + Coenzyme A; catalysed by Diacylglycerol O-acyltransferase

## References
PMID 16305752, PMID 16276094, PMID 11860120, PMID 19393038, PMID 11827942, PMID 12077321